One subsystem of MAG1 (Sahak212/metabolic_models), a genome-scale metabolic model of an organism or community that the file does not name: 7 reactions and 5 genes.

1. L-Aspartate:2-oxoglutarate aminotransferase, EC 2.6.1.1
   2-Oxoglutarate + L-Aspartate <-> L-Glutamate + Oxaloacetate  (cytosol)
   Genes: gnl_Prokka_MAG1_2_858536_857388 or gnl_Prokka_MAG1_2_1263379_1262255 or gnl_Prokka_MAG1_2_1451300_1450218 or gnl_Prokka_MAG1_2_898472_899629

2. L-Phenylalanine:2-oxoglutarate aminotransferase, EC 2.6.1.1, 2.6.1.57, 2.6.1.27
   2-Oxoglutarate + L-Phenylalanine <-> L-Glutamate + Phenylpyruvate  (cytosol)
   Genes: gnl_Prokka_MAG1_2_858536_857388 or gnl_Prokka_MAG1_2_1263379_1262255 or gnl_Prokka_MAG1_2_579815_578625 or gnl_Prokka_MAG1_2_1451300_1450218 or gnl_Prokka_MAG1_2_898472_899629

3. L-Tyrosine:2-oxoglutarate aminotransferase, EC 2.6.1.1
   2-Oxoglutarate + L-Tyrosine <-> L-Glutamate + p-hydroxyphenylpyruvate  (cytosol)
   Genes: gnl_Prokka_MAG1_2_858536_857388 or gnl_Prokka_MAG1_2_1263379_1262255 or gnl_Prokka_MAG1_2_579815_578625 or gnl_Prokka_MAG1_2_1451300_1450218 or gnl_Prokka_MAG1_2_898472_899629

4. L-Cysteine:2-oxoglutarate aminotransferase, EC 2.6.1.1
   2-Oxoglutarate + L-Cysteine <-> L-Glutamate + Mercaptopyruvate  (cytosol)
   Genes: gnl_Prokka_MAG1_2_858536_857388 or gnl_Prokka_MAG1_2_1263379_1262255 or gnl_Prokka_MAG1_2_1451300_1450218 or gnl_Prokka_MAG1_2_898472_899629

5. L-Cysteate:2-oxoglutarate aminotransferase, EC 2.6.1.1
   2-Oxoglutarate + L-Cysteate <-> L-Glutamate + 3-Sulfopyruvate  (cytosol)
   Genes: gnl_Prokka_MAG1_2_858536_857388 or gnl_Prokka_MAG1_2_1263379_1262255 or gnl_Prokka_MAG1_2_1451300_1450218 or gnl_Prokka_MAG1_2_898472_899629

6. 3-Sulfino-L-alanine:2-oxoglutarate aminotransferase, EC 2.6.1.1
   2-Oxoglutarate + 3-Sulfinoalanine <-> L-Glutamate + 3-Sulfinopyruvate  (cytosol)
   Genes: gnl_Prokka_MAG1_2_858536_857388 or gnl_Prokka_MAG1_2_1263379_1262255 or gnl_Prokka_MAG1_2_1451300_1450218 or gnl_Prokka_MAG1_2_898472_899629

7. L-erythro-4-Hydroxyglutamate:2-oxoglutarate aminotransferase, EC 2.6.1.1
   2-Oxoglutarate + (2S,4R)-2-amino-4-hydroxypentanedioate <-> L-Glutamate + (2R)-2-hydroxy-4-oxopentanedioate  (cytosol)
   Genes: gnl_Prokka_MAG1_2_858536_857388 or gnl_Prokka_MAG1_2_1263379_1262255 or gnl_Prokka_MAG1_2_1451300_1450218 or gnl_Prokka_MAG1_2_898472_899629

Subsystem: L-aspartate degradation II